N-glycan degradation in Campylobacter jejuni subsp jejuni LMG 9879
Subsystem of AGORA2 Campylobacter jejuni subsp jejuni LMG 9879, a genome-scale metabolic model of Campylobacter jejuni subsp jejuni LMG 9879, version 2.01. It holds 4 reactions and 4 genes.

1. 1-beta-Aspartyl-N-acetyl-D-glucosaminylamine L-asparaginohydrolase (AAGAAH)
   N4-(Acetyl-Beta-D-Glucosaminyl)Asparagine + H2O ⇌ N-acetyl-D-glucosamine + L-asparagine  (cytosol)
   Genes: WP_002859314.1

2. CMP-N-acetylneuraminate:alpha-N-acetylneuraminyl-2,3-beta-D-galactoside alpha-2,8-N-acetylneuraminyltransferase (ANANBGANANT)
   CMP-N-acetyl-beta-neuraminate(2-) + alpha-N-acetylneuraminosyl-(2->3)-beta-D-galactosyl-(1->4)-beta-D-glucosylceramide(1-) ⇌ CMP + GD3 + H+  (cytosol)
   Genes: CJE120_RS01630

3. CMP-N-acetylneuraminate:alpha-N-acetylneuraminyl-2,3-beta-D-galactoside alpha-2,8-N-acetylneuraminyltransferase (ANANGAANT)
   alpha-N-Acetylneuraminyl-2,3-beta-D-galactosyl-R + CMP-N-acetyl-beta-neuraminate(2-) ⇌ alpha-N-Acetylneuraminyl-2,8-alpha-N-acetylneuraminyl-2,3-beta-D- galactosyl-R + CMP + H+  (cytosol)
   Genes: CJE120_RS01630

4. UDP-alpha-D-galactose:D-galactosyl-(1->4)-beta-D-glucosyl-R 3-beta-galactosyltransferase (GALGGT)
   D-Galactosyl-1,4-beta-D-glucosyl-R + UDP-D-galactose(2-) ⇌ D-Galactosyl-1,3-beta-D-galactosyl-1,4-beta-D-glucosyl-R + H+ + UDP  (cytosol)
   Genes: WP_002858730.1 or CJE120_RS04145

Genes: WP_002859314.1, CJE120_RS01630, WP_002858730.1, CJE120_RS04145